One subsystem of Path2Models BMID000000140764, a genome-scale metabolic model of Thermosipho africanus (strain TCF52B): 8 reactions and 10 genes.
The model assigns no subsystems; reactions are grouped by the KEGG pathway of their KEGG reaction, so a group may be only a fragment of its pathway. Arrows are two-way because the pipeline did not curate directions.

1. Acetyl-CoA:acetyl-CoA C-acetyltransferase, EC 2.3.1.16, 2.3.1.9
   CoA + acetoacetyl-CoA(4-) <-> 2 acetyl-CoA(4-)  (intracellular)
   Genes: THA_1440

2. L-Lysine 2,3-aminomutase, EC 5.4.3.2
   L-lysinium(1+) <-> (3S)-3,6-diammoniohexanoate  (intracellular)
   Genes: THA_424 or MetaCyc_GJOH_432_MONOMER or MetaCyc_GJOH_1323_MONOMER

3. (3S)-3,6-Diaminohexanoate 5,6-aminomutase, EC 5.4.3.3
   (3S)-3,6-diammoniohexanoate <-> (3S,5S)-3,5-diammoniohexanoate  (intracellular)
   Genes: THA_428 or MetaCyc_GJOH_436_MONOMER

4. L-erythro-3,5-diaminohexanoate:NAD+ oxidoreductase (deaminating), EC 1.4.1.11, 1.4.1.-
   H(+) + NADH(2-) + NH4(+) + (5S)-5-amino-3-oxohexanoic acid zwitterion <-> (3S,5S)-3,5-diammoniohexanoate + H2O + NAD(+)  (intracellular)
   Genes: MetaCyc_GJOH_431_MONOMER

5. Butanoyl-CoA:(acceptor) 2,3-oxidoreductase, EC 1.3.1.44, 1.3.8.1, 1.3.99.2
   H(+) + NADH(2-) + crotonoyl-CoA(4-) <-> butanoyl-CoA + NAD(+)  (intracellular)
   Genes: THA_730

6. (S)-3-Hydroxybutanoyl-CoA hydro-lyase, EC 4.2.1.-, 4.2.1.116, 4.2.1.17, 4.2.1.55
   H2O + crotonoyl-CoA(4-) <-> (S)-3-hydroxybutanoyl-CoA(4-)  (intracellular)

7. L-3-Aminobutyryl-CoA ammonia-lyase, EC 4.3.1.14
   NH4(+) + crotonoyl-CoA(4-) <-> L-3-aminobutanoyl-CoA(3-)  (intracellular)
   Genes: MetaCyc_GJOH_429_MONOMER

8. D-2,6-Diaminohexanoic acid 5,6-aminomutase, EC 5.4.3.4
   D-lysinium(1+) <-> 2,5-diammoniohexanoate  (intracellular)
   Genes: MetaCyc_GJOH_436_MONOMER or MetaCyc_GJOH_437_MONOMER

Subsystem: Lysine degradation